One subsystem of 1496.5622.PATRIC.KEGGprot.bhi (csbl/cdifficile_diet_interactions), a genome-scale metabolic model of an organism or community that the file does not name: 43 reactions.
The model file names no subsystems; reactions are grouped by the subsystem or pathway that their identifiers have in BiGG, VMH, KEGG or MetaCyc, so a group may be only a fragment of its pathway.

- Folate [extracellular] <=> Folate [cytosol]. Folate Transport (Plasma Membrane), no gene assigned.
- Mn2+ [extracellular] <=> Mn2+ [cytosol]. manganese transport in via permease (no H+), no gene assigned.
- HYXN [extracellular] <=> HYXN [cytosol]. Hypoxanthine transport via diffusion (extracellular to periplasm), no gene assigned.
- L-Tryptophan [extracellular] <=> L-Tryptophan [cytosol]. tryptophan uptake, no gene assigned.
- Cytosine [extracellular] <=> Cytosine [cytosol]. cytosine transport via diffusion (extracellular to periplasm), no gene assigned.
- BIOT [extracellular] <=> BIOT [cytosol]. TRANS-RXN0-240.cp, no gene assigned.
- 2 L-Phenylalanine [extracellular] + 2 H+ [extracellular] <=> 2 L-Phenylalanine [cytosol] + 2 H+ [cytosol]. Cotransport of L-phenylalanine and H+, no gene assigned.
- L-Tyrosine [extracellular] <=> L-Tyrosine [cytosol]. L-tyrosine transport via diffusion (extracellular to periplasm), no gene assigned.
- 2 L-Leucine [extracellular] + 2 H+ [extracellular] <=> 2 L-Leucine [cytosol] + 2 H+ [cytosol]. Cotransport of L-leucine and H+, no gene assigned.
- 4 H+ [extracellular] <=> 4 H+ [cytosol]. RXN0-5267.cp, no gene assigned.
- Sucrose [extracellular] <=> Sucrose [cytosol]. sucrose transport transport via diffusion (extracellular to periplasm), no gene assigned.
- H+ [extracellular] + Sulfite [extracellular] <=> H+ [cytosol] + Sulfite [cytosol]. sulfate transport exchange via proton symport, no gene assigned.
- Trithionate [extracellular] + Menaquinol 8 [extracellular] <=> Sulfite [cytosol] + H2S2O3 [cytosol] + Menaquinone 8 [cytosol]. Trithionate Reductase, no gene assigned.
- 2 Cl- [extracellular] + H+ [extracellular] <=> H+ [cytosol] + 2 Cl- [cytosol]. Chloride/Proton Antiport, no gene assigned.
- Co2+ [extracellular] <=> Co2+ [cytosol]. cobalt (Co+2) transport via diffusion (extracellular to periplasm), no gene assigned.
- L-Lysine [extracellular] <=> L-Lysine [cytosol]. L-lysine transport via diffusion (extracellular to periplasm), no gene assigned.
- 3 Menaquinol 8 [extracellular] + H+ [extracellular] + Nitrite [extracellular] => 3 Menaquinone 8 [cytosol] + 2 H2O [cytosol] + NH3 [cytosol]. nitrite Reductase (Menaquinole-8, periplasm), no gene assigned.
- Riboflavin [extracellular] <=> Riboflavin [cytosol]. Riboflavin permease, no gene assigned.
- Mg [extracellular] <=> Mg [cytosol]. magnesium transport in/out via permease (no H+) (EC 1.A.35.-.-), no gene assigned.
- L-Glutamate [extracellular] + L-Proline [extracellular] <=> L-Glutamate [cytosol] + L-Proline [cytosol]. -, no gene assigned.
- L-Glutamate [extracellular] + L-Aspartate [extracellular] <=> L-Glutamate [cytosol] + L-Aspartate [cytosol]. Aspartate-glutamate transporter, no gene assigned.
- 2 L-Glutamate [extracellular] + 2 H+ [extracellular] <=> 2 L-Glutamate [cytosol] + 2 H+ [cytosol]. Cotransport of L-glutamate and H+, no gene assigned.
- Ca2+ [extracellular] <=> Ca2+ [cytosol]. calcium (Ca+2) transport via diffusion (extracellular to periplasm), no gene assigned.
- 3 H+ [extracellular] + 2 Na+ [extracellular] <=> 3 H+ [cytosol] + 2 Na+ [cytosol]. sodium proton antiporter (H:NA is 1.5) (periplasm), no gene assigned.
- Pyridoxol [extracellular] <=> Pyridoxol [cytosol]. Vitamin B6 Transport (Plasma Membrane), no gene assigned.
- 2 L-Methionine [extracellular] + 2 H+ [extracellular] <=> 2 L-Methionine [cytosol] + 2 H+ [cytosol]. Cotransport of L-methionine and H+, no gene assigned.
- L-Isoleucine [extracellular] <=> L-Isoleucine [cytosol]. L-isoleucine transport via diffusion (extracellular to periplasm), no gene assigned.
- PAN [extracellular] <=> PAN [cytosol]. Pantothenate transport via diffusion (extracellular to periplasm), no gene assigned.
- D-mannose-6-phosphate [extracellular] + 2 Phosphate [extracellular] <=> 2 Phosphate [cytosol] + D-mannose-6-phosphate [cytosol]. Mannose-6-phosphate transport via phosphate antiport (periplasm), no gene assigned.
- D-mannose-6-phosphate [extracellular] + H+ [extracellular] <=> H+ [cytosol] + D-mannose-6-phosphate [cytosol]. MAN6P transport in/out via proton symport, no gene assigned.
- Nicotinamide [extracellular] <=> Nicotinamide [cytosol]. Nicotinamide Transport, no gene assigned.
- L-Arginine [extracellular] <=> L-Arginine [cytosol]. L-arginine transport via diffusion (extracellular to periplasm), no gene assigned.
- L-Arginine [extracellular] + L-Glutamine [extracellular] <=> L-Arginine [cytosol] + L-Glutamine [cytosol]. sodium independent glutamine/arginine exchange, no gene assigned.
- 2 H+ [extracellular] + 2 L-Histidine [extracellular] <=> 2 H+ [cytosol] + 2 L-Histidine [cytosol]. Cotransport of L-histidine and H+, no gene assigned.
- L-Valine [extracellular] <=> L-Valine [cytosol]. Trans-Rxnbwi-115362.Ce.Maizeexp.Val_Val, no gene assigned.
- 2 L-Alanine [extracellular] + 2 H+ [extracellular] <=> 2 L-Alanine [cytosol] + 2 H+ [cytosol]. Cotransport of L-alanine and H+, no gene assigned.
- L-Threonine [extracellular] + Na+ [extracellular] <=> L-Threonine [cytosol] + Na+ [cytosol]. L-threonine  via sodium symport (periplasm), no gene assigned.
- H2O [extracellular] + ATP [cytosol] + L-Asparagine [extracellular] => ADP [cytosol] + Phosphate [cytosol] + H+ [cytosol] + L-Asparagine [cytosol]. L-asparagine transport via ABC system (periplasm) (EC 3.6.3.21), no gene assigned.
- 2 H+ [extracellular] + 2 L-Cysteine [extracellular] <=> 2 H+ [cytosol] + 2 L-Cysteine [cytosol]. Cotransport of L-cysteine and H+, no gene assigned.
- 2 Glycine [extracellular] + 2 H+ [extracellular] <=> 2 Glycine [cytosol] + 2 H+ [cytosol]. Cotransport of L-glycine and H+, no gene assigned.
- 2 L-Serine [extracellular] + 2 H+ [extracellular] <=> 2 L-Serine [cytosol] + 2 H+ [cytosol]. Cotransport of L-serine and H+, no gene assigned.
- D-Glucose [extracellular] + Phosphoenolpyruvate [cytosol] => Pyruvate [cytosol] + D-glucose-6-phosphate [cytosol]. D-Glucose Transport Via Pep:Pyr Pts, no gene assigned.
- H+ [extracellular] + Nitrate [extracellular] + Menaquinol 8 [extracellular] => H2O [cytosol] + Nitrite [cytosol] + Menaquinone 8 [cytosol]. Nitrate reductase (Menaquinol-8) (periplasm) (EC 1.7.99.4), no gene assigned.

Subsystem: Transport